Purine synthesis in Salmonella enterica subsp enterica serovar Typhimurium str STm1
Subsystem of AGORA2 Salmonella enterica subsp enterica serovar Typhimurium str STm1, a genome-scale metabolic model of Salmonella enterica subsp enterica serovar Typhimurium str STm1, version 2.01. It holds 13 reactions and 13 genes.

1. adenylsuccinate lyase (ADSL1r), EC 4.3.2.2
   N6-(1,2-Dicarboxyethyl)-AMP ⇌ AMP + Fumarate  (cytosol)
   Genes: (WP_000423763.1 or B571_RS39410) or (B571_RS39410 or WP_000423763.1)

2. adenylosuccinate lyase (ADSL2r), EC 4.3.2.2
   (S)-2-[5-Amino-1-(5-phospho-D-ribosyl)imidazole-4-carboxamido]succinate ⇌ 5-Amino-1-(5-Phospho-D-ribosyl)imidazole-4-carboxamide + Fumarate  (cytosol)
   Genes: (B571_RS39410 or WP_000423763.1) or (WP_000423763.1 or B571_RS39410)

3. Phosphoribosylaminoimidazolecarboxamide Formyltransferase (AICART), EC 2.1.2.3
   10-Formyltetrahydrofolate + 5-Amino-1-(5-Phospho-D-ribosyl)imidazole-4-carboxamide ⇌ 5-Formamido-1-(5-phospho-D-ribosyl)imidazole-4-carboxamide + 5,6,7,8-Tetrahydrofolate  (cytosol)
   Genes: 1218143.3.4241_12.peg

4. IMP Cyclohydrolase (IMPC), EC 2.1.2.3, 3.5.4.10
   H2O + IMP ⇌ 5-Formamido-1-(5-phospho-D-ribosyl)imidazole-4-carboxamide  (cytosol)
   Genes: 1218143.3.4241_12.peg

5. Glutamine Phosphoribosyldiphosphate Amidotransferase (GLUPRT), EC 2.4.2.14
   L-glutamine + H2O + 5-Phospho-alpha-D-ribose 1-diphosphate → L-glutamate + Diphosphate + 5-Phospho-beta-D-ribosylamine  (cytosol)
   Genes: 1218143.3.2492.peg

6. phosphoribosylglycinamide synthetase (PRAGS), EC 6.3.4.13
   ATP + Glycine + 5-Phospho-beta-D-ribosylamine → ADP + N1-(5-Phospho-D-ribosyl)glycinamide + H+ + phosphate  (cytosol)
   Genes: 1218143.3.4240.peg

7. phosphoribosylglycinamide formyltransferase, irreversible (GARFTi), EC 2.1.2.2
   10-Formyltetrahydrofolate + N1-(5-Phospho-D-ribosyl)glycinamide → N2-Formyl-N1-(5-phospho-D-ribosyl)glycinamide + H+ + 5,6,7,8-Tetrahydrofolate  (cytosol)
   Genes: 1218143.3.2632_3.peg

8. Phosphoribosylformylglycinamidine Synthase (PRFGS), EC 6.3.5.3
   ATP + N2-Formyl-N1-(5-phospho-D-ribosyl)glycinamide + L-glutamine + H2O → ADP + 2-(Formamido)-N1-(5-phospho-D-ribosyl)acetamidine + L-glutamate + H+ + phosphate  (cytosol)
   Genes: 1218143.3.2701_5_6.peg or 1218143.3.2701_5_6.peg

9. phosphoribosylaminoimidazole synthase (PRAIS), EC 6.3.3.1
   ATP + 2-(Formamido)-N1-(5-phospho-D-ribosyl)acetamidine → ADP + 5-amino-1-(5-phospho-D-ribosyl)imidazole + 2 H+ + phosphate  (cytosol)
   Genes: 1218143.3.2631_8.peg

10. Phosphoribosylaminoimidazole carboxylase (AIRC4), EC 4.1.1.21
   5-amino-1-(5-phospho-D-ribosyl)imidazole + ATP + Bicarbonate → 5-amino-1-(5-phospho-D-ribosyl)imidazole-4-carboxylate + ADP + H+ + phosphate  (cytosol)
   Genes: 1218143.3.566_15.peg

11. phosphoribosylaminoimidazolesuccinocarboxamide synthase (PRASCSi), EC 6.3.2.6
   5-amino-1-(5-phospho-D-ribosyl)imidazole-4-carboxylate + L-aspartate + ATP → (S)-2-[5-Amino-1-(5-phospho-D-ribosyl)imidazole-4-carboxamido]succinate + ADP + H+ + phosphate  (cytosol)
   Genes: 1218143.3.2618_10.peg

12. GAR transformylase-T (GART), EC 2.1.2.-
   ATP + Formate + N1-(5-Phospho-D-ribosyl)glycinamide → ADP + N2-Formyl-N1-(5-phospho-D-ribosyl)glycinamide + H+ + phosphate  (cytosol)
   Genes: WP_000173431.1 or B571_RS34200

13. Insosine Kinase (INSK), EC 2.7.1.73
   ATP + Inosine → ADP + H+ + IMP  (cytosol)
   Genes: B571_RS35905